SRR9274862.asm1 (Gibbons-Lab/2021_microbiome_course_data): Transport, Inner Membrane (part 1 of 2)
Organism: an organism or community that the file does not name
208 reactions and 97 genes.
The model file names no subsystems; reactions are grouped by the subsystem or pathway that their identifiers have in BiGG, VMH, KEGG or MetaCyc, so a group may be only a fragment of its pathway.

reaction | equation | compartment | EC | gene rule | PMID
12DGR140tipp: 1,2 diacylglycerol transport via flipping (periplasm to cytoplasm, n-C14:0) | 1,2-Diacyl-sn-glycerol (ditetradecanoyl, n-C14:0) [periplasm] -> 1,2-Diacyl-sn-glycerol (ditetradecanoyl, n-C14:0) [cytosol] | several | - | - | -
12DGR141tipp: 1,2 diacylglycerol transport via flipping (periplasm to cytoplasm, n-C14:1) | 1,2-Diacyl-sn-glycerol (ditetradec-7-enoyl, n-C14:1) [periplasm] -> 1,2-Diacyl-sn-glycerol (ditetradec-7-enoyl, n-C14:1) [cytosol] | several | - | - | -
12DGR160tipp: 1,2 diacylglycerol transport via flipping (periplasm to cytoplasm, n-C16:0) | 1,2-Diacyl-sn-glycerol (dihexadecanoyl, n-C16:0) [periplasm] -> 1,2-Diacyl-sn-glycerol (dihexadecanoyl, n-C16:0) [cytosol] | several | - | - | -
12DGR161tipp: 1,2 diacylglycerol transport via flipping (periplasm to cytoplasm, n-C16:1) | 1,2-Diacyl-sn-glycerol (dihexadec-9-enoyl, n-C16:1) [periplasm] -> 1,2-Diacyl-sn-glycerol (dihexadec-9-enoyl, n-C16:1) [cytosol] | several | - | - | -
12DGR180tipp: 1,2 diacylglycerol transport via flipping (periplasm to cytoplasm, n-C18:0) | 1,2-Diacyl-sn-glycerol (dioctadecanoyl, n-C18:0) [periplasm] -> 1,2-Diacyl-sn-glycerol (dioctadecanoyl, n-C18:0) [cytosol] | several | - | - | -
12DGR181tipp: 1,2 diacylglycerol transport via flipping (periplasm to cytoplasm, n-C18:1) | 1,2-Diacyl-sn-glycerol (dioctadec-11-enoyl, n-C18:1) [periplasm] -> 1,2-Diacyl-sn-glycerol (dioctadec-11-enoyl, n-C18:1) [cytosol] | several | - | - | -
25DKGLCNt2rpp: 2 5 diketo D gluconate transport via proton symport  reversible  periplasm | 2,5-diketo-D-gluconate [periplasm] + H+ [periplasm] -> 2,5-diketo-D-gluconate [cytosol] + H+ [cytosol] | several | - | - | -
2AGPE120tipp: 2-Acyl-sn-glycero-3-phosphoethanolamine (n-C12:0) transporter via facilitated diffusion (periplasm) | 2-Acyl-sn-glycero-3-phosphoethanolamine (n-C12:0) [periplasm] -> 2-Acyl-sn-glycero-3-phosphoethanolamine (n-C12:0) [cytosol] | several | - | - | -
2AGPE140tipp: 2-Acyl-sn-glycero-3-phosphoethanolamine (n-C14:0) transporter via facilitated diffusion (periplasm) | 2-Acyl-sn-glycero-3-phosphoethanolamine (n-C14:0) [periplasm] -> 2-Acyl-sn-glycero-3-phosphoethanolamine (n-C14:0) [cytosol] | several | - | - | -
2AGPE141tipp: 2-Acyl-sn-glycero-3-phosphoethanolamine (n-C14:1) transporter via facilitated diffusion (periplasm) | 2-Acyl-sn-glycero-3-phosphoethanolamine (n-C14:1) [periplasm] -> 2-Acyl-sn-glycero-3-phosphoethanolamine (n-C14:1) [cytosol] | several | - | - | -
2AGPE160tipp: 2-Acyl-sn-glycero-3-phosphoethanolamine (n-C16:0) transporter via facilitated diffusion (periplasm) | 2-Acyl-sn-glycero-3-phosphoethanolamine (n-C16:0) [periplasm] -> 2-Acyl-sn-glycero-3-phosphoethanolamine (n-C16:0) [cytosol] | several | - | - | -
2AGPE161tipp: 2-Acyl-sn-glycero-3-phosphoethanolamine (n-C16:1) transporter via facilitated diffusion (periplasm) | 2-Acyl-sn-glycero-3-phosphoethanolamine (n-C16:1) [periplasm] -> 2-Acyl-sn-glycero-3-phosphoethanolamine (n-C16:1) [cytosol] | several | - | - | -
2AGPE180tipp: 2-Acyl-sn-glycero-3-phosphoethanolamine (n-C18:0) transporter via facilitated diffusion (periplasm) | 2-Acyl-sn-glycero-3-phosphoethanolamine (n-C18:0) [periplasm] -> 2-Acyl-sn-glycero-3-phosphoethanolamine (n-C18:0) [cytosol] | several | - | - | -
2AGPE181tipp: 2-Acyl-sn-glycero-3-phosphoethanolamine (n-C18:1) transporter via facilitated diffusion (periplasm) | 2-Acyl-sn-glycero-3-phosphoethanolamine (n-C18:1) [periplasm] -> 2-Acyl-sn-glycero-3-phosphoethanolamine (n-C18:1) [cytosol] | several | - | - | -
2AGPG120tipp: 2-Acyl-sn-glycero-3-phosphoglycerol (n-C12:0) transporter via facilitated diffusion (periplasm) | 2-Acyl-sn-glycero-3-phosphoglycerol (n-C12:0) [periplasm] -> 2-Acyl-sn-glycero-3-phosphoglycerol (n-C12:0) [cytosol] | several | - | - | -
2AGPG140tipp: 2-Acyl-sn-glycero-3-phosphoglycerol (n-C14:0) transporter via facilitated diffusion (periplasm) | 2-Acyl-sn-glycero-3-phosphoglycerol (n-C14:0) [periplasm] -> 2-Acyl-sn-glycero-3-phosphoglycerol (n-C14:0) [cytosol] | several | - | - | -
2AGPG141tipp: 2-Acyl-sn-glycero-3-phosphoglycerol (n-C14:1) transporter via facilitated diffusion (periplasm) | 2-Acyl-sn-glycero-3-phosphoglycerol (n-C14:1) [periplasm] -> 2-Acyl-sn-glycero-3-phosphoglycerol (n-C14:1) [cytosol] | several | - | - | -
2AGPG160tipp: 2-Acyl-sn-glycero-3-phosphoglycerol (n-C16:0) transporter via facilitated diffusion (periplasm) | 2-Acyl-sn-glycero-3-phosphoglycerol (n-C16:0) [periplasm] -> 2-Acyl-sn-glycero-3-phosphoglycerol (n-C16:0) [cytosol] | several | - | - | -
2AGPG161tipp: 2-Acyl-sn-glycero-3-phosphoglycerol (n-C16:1) transporter via facilitated diffusion (periplasm) | 2-Acyl-sn-glycero-3-phosphoglycerol (n-C16:1) [periplasm] -> 2-Acyl-sn-glycero-3-phosphoglycerol (n-C16:1) [cytosol] | several | - | - | -
2AGPG180tipp: 2-Acyl-sn-glycero-3-phosphoglycerol (n-C18:0) transporter via facilitated diffusion (periplasm) | 2-Acyl-sn-glycero-3-phosphoglycerol (n-C18:0) [periplasm] -> 2-Acyl-sn-glycero-3-phosphoglycerol (n-C18:0) [cytosol] | several | - | - | -
2AGPG181tipp: 2-Acyl-sn-glycero-3-phosphoglycerol (n-C18:1) transporter via facilitated diffusion (periplasm) | 2-Acyl-sn-glycero-3-phosphoglycerol (n-C18:1) [periplasm] -> 2-Acyl-sn-glycero-3-phosphoglycerol (n-C18:1) [cytosol] | several | - | - | -
2DHGLCNkt_tpp: 2 ketogluconate transporter | 2-Dehydro-D-gluconate [periplasm] + H+ [periplasm] -> 2-Dehydro-D-gluconate [cytosol] + H+ [cytosol] | several | - | - | -
3OXOADPt_pp: 3OXOADPt LPAREN pp RPAREN | 3-Oxoadipate [periplasm] + H+ [periplasm] -> 3-Oxoadipate [cytosol] + H+ [cytosol] | several | - | k141_50_7 | -
ABUTt2pp: 4-aminobutyrate transport in via proton symport (periplasm) | 4-Aminobutanoate [periplasm] + H+ [periplasm] -> 4-Aminobutanoate [cytosol] + H+ [cytosol] | several | - | k141_36_43 or k141_4_24 | -
ACALDtpp: Acetaldehyde reversible transport (periplasm) | Acetaldehyde [periplasm] <-> Acetaldehyde [cytosol] | several | - | none (spontaneous) | -
ACGAptspp: N-Acetyl-D-glucosamine transport via PEP:Pyr PTS  (periplasm) | N-Acetyl-D-glucosamine [periplasm] + Phosphoenolpyruvate [cytosol] -> N-Acetyl-D-glucosamine 6-phosphate [cytosol] + Pyruvate [cytosol] | several | - | k141_19_5 or k141_62_2 or (k141_19_5 and k141_62_2) | -
ADEt2rpp: Adenine transport via proton symport (reversible) (periplasm) | Adenine [periplasm] + H+ [periplasm] -> Adenine [cytosol] + H+ [cytosol] | several | - | k141_4_8 or k141_72_26 | -
AEPabcpp: AEP transport via ABC system periplasm | 2-Aminoethylphosphonate [periplasm] + ATP [cytosol] + H2O [cytosol] -> 2-Aminoethylphosphonate [cytosol] + ADP [cytosol] + H+ [cytosol] + Phosphate [cytosol] | several | - | k141_30_23 or k141_71_68 | -
AKGt2rpp: 2-oxoglutarate reversible transport via symport (periplasm) | 2-Oxoglutarate [periplasm] + H+ [periplasm] -> 2-Oxoglutarate [cytosol] + H+ [cytosol] | several | - | k141_50_7 | -
ALAALAabcpp: D-alanyl-D-alanine (DalaDala) transport via ABC system (periplasm) | D-Alanyl-D-alanine [periplasm] + ATP [cytosol] + H2O [cytosol] -> ADP [cytosol] + D-Alanyl-D-alanine [cytosol] + H+ [cytosol] + Phosphate [cytosol] | several | - | (k141_60_128 and k141_60_129) or (k141_43_23 and k141_43_64 and k141_60_130) or (k141_43_23 and k141_60_128 and k141_60_129) or (k141_43_23 and k141_43_25 and k141_43_64 and k141_43_65) or (k141_43_23 and k141_43_64 and k141_43_65 and k141_60_129) or (k141_43_23 and k141_43_64 and k141_60_126 and k141_60_130) or (k141_43_23 and k141_43_25 and k141_43_62 and k141_43_64 and k141_43_65) | -
ALAabcpp: L-alanine transport via ABC system (periplasm) | L-Alanine [periplasm] + ATP [cytosol] + H2O [cytosol] -> ADP [cytosol] + L-Alanine [cytosol] + H+ [cytosol] + Phosphate [cytosol] | several | - | k141_1_15 and k141_1_16 and k141_1_17 and k141_1_18 | -
ALAt2pp: L-alanine transport in via proton symport (periplasm) | L-Alanine [periplasm] + H+ [periplasm] -> L-Alanine [cytosol] + H+ [cytosol] | several | - | k141_70_50 | -
ARBTptspp: Arbutin transport via PEP:Pyr PTS (periplasm) | Arbutin [periplasm] + Phosphoenolpyruvate [cytosol] -> Arbutin 6-phosphate [cytosol] + Pyruvate [cytosol] | several | - | k141_62_2 or (k141_19_5 and k141_62_2) | -
ARBabcpp: L-arabinose transport via ABC system (periplasm) | L-Arabinose [periplasm] + ATP [cytosol] + H2O [cytosol] -> ADP [cytosol] + L-Arabinose [cytosol] + H+ [cytosol] + Phosphate [cytosol] | several | 3.6.3.17 | k141_33_12 or k141_83_43 or k141_83_46 | -
ARBt2rpp: L-arabinose transport via proton symport (periplasm) | L-Arabinose [periplasm] + H+ [periplasm] -> L-Arabinose [cytosol] + H+ [cytosol] | several | - | k141_19_6 | -
ARGabcpp: L-arginine transport via ABC system (periplasm) | L-Arginine [periplasm] + ATP [cytosol] + H2O [cytosol] -> ADP [cytosol] + L-Arginine [cytosol] + H+ [cytosol] + Phosphate [cytosol] | several | 3.6.3.21 | k141_28_21 or (k141_28_21 and k141_60_113) or (k141_30_33 and k141_60_113) or (k141_28_21 and k141_60_112 and k141_60_113) or (k141_30_33 and k141_33_22 and k141_36_21) or (k141_30_33 and k141_36_21 and k141_60_112) or (k141_30_34 and k141_33_23 and k141_33_25) | -
ARGt2pp: L lysine transport in via proton symport  periplasm | L-Arginine [periplasm] + H+ [periplasm] -> L-Arginine [cytosol] + H+ [cytosol] | several | - | k141_36_10 | -
ASNt2rpp: L-asparagine reversible transport via proton symport (periplasm) | L-Asparagine [periplasm] + H+ [periplasm] -> L-Asparagine [cytosol] + H+ [cytosol] | several | - | k141_36_10 | -
ASO3t4pp: Arsenite transporter via sodium antiport (periplasm) | Arsenite [cytosol] + Sodium [periplasm] -> Arsenite [periplasm] + Sodium [cytosol] | several | - | k141_71_56 | -
ASPabcpp: L-aspartate transport via ABC system (periplasm) | L-Aspartate [periplasm] + ATP [cytosol] + H2O [cytosol] -> ADP [cytosol] + L-Aspartate [cytosol] + H+ [cytosol] + Phosphate [cytosol] | several | 3.6.3.21 | (k141_28_21 and k141_33_25) or (k141_33_23 and k141_33_25) or (k141_28_21 and k141_33_23 and k141_33_25) or (k141_30_34 and k141_33_23 and k141_33_25) | -
BALAt2pp: Beta-alanine transport in via proton symport (periplasm) | Beta-Alanine [periplasm] + H+ [periplasm] -> Beta-Alanine [cytosol] + H+ [cytosol] | several | - | k141_36_43 or k141_70_50 | -
BCT1_syn: Bicarbonate transport via ABC system (periplasm) | ATP [cytosol] + H2O [cytosol] + Bicarbonate [periplasm] -> ADP [cytosol] + H+ [cytosol] + Bicarbonate [cytosol] + Phosphate [cytosol] | several | - | k141_72_31 | -
BZALCt2pp: Benzyl alcohol transport in via proton symport (periplasm) | Benzyl alcohol [periplasm] + H+ [periplasm] -> Benzyl alcohol [cytosol] + H+ [cytosol] | several | - | - | -
CA2abcpp: Calcium transport via ABC system (periplasm) | ATP [cytosol] + Calcium [periplasm] + H2O [cytosol] -> ADP [cytosol] + Calcium [cytosol] + H+ [cytosol] + Phosphate [cytosol] | several | 3.6.3.8 | k141_43_71 or k141_7_54 | -
CADVtpp: Lysine/Cadaverine antiporter (periplasm) | 1,5-Diaminopentane [cytosol] + H+ [periplasm] + L-Lysine [periplasm] -> 1,5-Diaminopentane [periplasm] + H+ [cytosol] + L-Lysine [cytosol] | several | - | - | -
CELBpts: Cellobiose transport via PEPPyr PTS | Cellobiose [extracellular space] + Phosphoenolpyruvate [cytosol] -> 6-Phospho-beta-D-glucosyl-(1,4)-D-glucose [cytosol] + Pyruvate [cytosol] | several | - | k141_62_2 or (k141_19_5 and k141_62_2) | -
CGLYabcpp: L-Cysteinylglycine (Cys-Gly) transport via ABC system (periplasm) | ATP [cytosol] + Cys Gly [periplasm] + H2O [cytosol] -> ADP [cytosol] + Cys Gly [cytosol] + H+ [cytosol] + Phosphate [cytosol] | several | - | (k141_43_23 and k141_43_64 and k141_60_130) or (k141_43_23 and k141_43_25 and k141_43_64 and k141_43_65) or (k141_43_23 and k141_43_64 and k141_43_65 and k141_60_129) or (k141_43_23 and k141_43_64 and k141_60_126 and k141_60_130) or (k141_43_23 and k141_43_25 and k141_43_62 and k141_43_64 and k141_43_65) | -
CHLabcpp: Choline transport via ABC system (periplasm) | ATP [cytosol] + Choline [periplasm] + H2O [cytosol] -> ADP [cytosol] + Choline [cytosol] + H+ [cytosol] + Phosphate [cytosol] | several | - | k141_46_7 | -
CHTBSptspp: Chitobiose transport via PEP:Pyr PTS (periplasm) | N,N'-diacetylchitobiose [periplasm] + Phosphoenolpyruvate [cytosol] -> Diacetylchitobiose-6-phosphate [cytosol] + Pyruvate [cytosol] | several | - | k141_62_2 | -
CMt2ppi: Chloramphenicol transport via diffusion  periplasm to cytosol | Chloramphenicol [periplasm] -> Chloramphenicol [cytosol] | several | - | - | -
CO2tpp: CO2 transporter via diffusion (periplasm) | CO2 [periplasm] <-> CO2 [cytosol] | several | - | none (spontaneous) | -
CREATtpp: Creatine transport via proton symport  reversible  periplasm | Creatine cytosol [periplasm] + H+ [periplasm] -> Creatine cytosol [cytosol] + H+ [cytosol] | several | - | k141_50_7 | -
CRNabcpp: L-carnitine transport via ABC system (periplasm) | ATP [cytosol] + L-Carnitine [periplasm] + H2O [cytosol] -> ADP [cytosol] + L-Carnitine [cytosol] + H+ [cytosol] + Phosphate [cytosol] | several | - | k141_16_9 | -
CRNt2rpp: L-carnitine outward transport (H+ antiport) | L-Carnitine [periplasm] + H+ [periplasm] -> L-Carnitine [cytosol] + H+ [cytosol] | several | - | k141_50_7 | -
CRTNtpp: Cretinine transport via proton symport  reversible  periplasm | Creatinine [periplasm] + H+ [periplasm] -> Creatinine [cytosol] + H+ [cytosol] | several | - | - | -
CTBTabcpp: Crotonobetaine transport via ABC system (periplasm) | ATP [cytosol] + Crotonobetaine [periplasm] + H2O [cytosol] -> ADP [cytosol] + Crotonobetaine [cytosol] + H+ [cytosol] + Phosphate [cytosol] | several | - | k141_16_9 | -
CTBTt2rpp: Cronobetaine outward transport (H+ antiport) | Crotonobetaine [periplasm] + H+ [periplasm] <-> Crotonobetaine [cytosol] + H+ [cytosol] | several | - | k141_50_7 | -
CUabcpp: Copper transport via ABC system (periplasm) | ATP [cytosol] + Copper [periplasm] + H2O [cytosol] -> ADP [cytosol] + Copper [cytosol] + H+ [cytosol] + Phosphate [cytosol] | several | 3.6.3.4 | k141_62_4 or (k141_34_43 and k141_34_44) | -
Cotpp: Co transport via diffusion (periplasm to cytosol) | Carbon monoxide [periplasm] <-> Carbon monoxide [cytosol] | several | - | none (spontaneous) | -
DALAabcpp: D-alanine transport via ABC peptide transporter | D-Alanine [periplasm] + ATP [cytosol] + H2O [cytosol] -> ADP [cytosol] + D-Alanine [cytosol] + H+ [cytosol] + Phosphate [cytosol] | several | - | k141_1_15 and k141_1_16 and k141_1_17 and k141_1_18 | -
DALAt2pp: D-alanine transport in via proton symport (periplasm) | D-Alanine [periplasm] + H+ [periplasm] -> D-Alanine [cytosol] + H+ [cytosol] | several | - | k141_70_50 | -
DSERt2pp: D-serine transport in via proton symport (periplasm) | H+ [periplasm] + D-Serine [periplasm] -> H+ [cytosol] + D-Serine [cytosol] | several | - | k141_70_50 | -
DXYLUDtpp: 1-deoxy-d-xyluose transport | 1-deoxy-D-xylulose [periplasm] + H+ [periplasm] -> 1-deoxy-D-xylulose [cytosol] + H+ [cytosol] | several | - | - | -
ETHAt2pp: Ethanolamine transport in via proton symport | Ethanolamine [periplasm] + H+ [periplasm] -> Ethanolamine [cytosol] + H+ [cytosol] | several | - | k141_10_8 | -
ETOHtrpp: Ethanol reversible transport via diffusion (periplasm) | Ethanol [periplasm] <-> Ethanol [cytosol] | several | - | none (spontaneous) | -
FALDtpp: Formaldehyde transport via diffusion (periplasm) | Formaldehyde [periplasm] <-> Formaldehyde [cytosol] | several | - | none (spontaneous) | -
FEENTER2tpp: Enterochelin transport2 via ABC system periplasm | ATP [cytosol] + Enterochelin [cytosol] + H2O [cytosol] -> ADP [cytosol] + Enterochelin [periplasm] + H+ [cytosol] + Phosphate [cytosol] | several | - | k141_70_30 | -
FRUpts2pp: Fructose transport via PEP:Pyr PTS (f6p generating) (periplasm) | D-Fructose [periplasm] + Phosphoenolpyruvate [cytosol] -> D-Fructose 6-phosphate [cytosol] + Pyruvate [cytosol] | several | - | k141_62_2 | -
FRUptspp: D-fructose transport via PEP:Pyr PTS (periplasm) | D-Fructose [periplasm] + Phosphoenolpyruvate [cytosol] -> D-Fructose 1-phosphate [cytosol] + Pyruvate [cytosol] | several | - | k141_62_2 | -
G3PCabcpp: Sn-glycerol-3-phosphocholine transport via ABC system (periplasm) | ATP [cytosol] + Sn-Glycero-3-phosphocholine [periplasm] + H2O [cytosol] -> ADP [cytosol] + Sn-Glycero-3-phosphocholine [cytosol] + H+ [cytosol] + Phosphate [cytosol] | several | - | (k141_24_11 and k141_70_18 and k141_7_47) or (k141_3_6 and k141_70_18 and k141_7_47) | -
G3PEabcpp: Sn-glycerol-3-phosphoethanolamine transport via ABC system (periplasm) | ATP [cytosol] + Sn-Glycero-3-phosphoethanolamine [periplasm] + H2O [cytosol] -> ADP [cytosol] + Sn-Glycero-3-phosphoethanolamine [cytosol] + H+ [cytosol] + Phosphate [cytosol] | several | - | (k141_24_11 and k141_70_18 and k141_7_47) or (k141_3_6 and k141_70_18 and k141_7_47) | -
G3PGabcpp: Sn-glycerol-3-phosphoglycerol transport via ABC system (periplasm) | ATP [cytosol] + Glycerophosphoglycerol [periplasm] + H2O [cytosol] -> ADP [cytosol] + Glycerophosphoglycerol [cytosol] + H+ [cytosol] + Phosphate [cytosol] | several | - | (k141_24_11 and k141_70_18 and k141_7_47) or (k141_3_6 and k141_70_18 and k141_7_47) | -
G3PIabcpp: Sn-glycerol-3-phosphoethanolamine transport via ABC system (periplasm) | ATP [cytosol] + Sn-Glycero-3-phospho-1-inositol [periplasm] + H2O [cytosol] -> ADP [cytosol] + Sn-Glycero-3-phospho-1-inositol [cytosol] + H+ [cytosol] + Phosphate [cytosol] | several | - | (k141_24_11 and k141_70_18 and k141_7_47) or (k141_3_6 and k141_70_18 and k141_7_47) | -
G3PSabcpp: Sn-glycerol-3-phosphoserine transport via ABC system (periplasm) | ATP [cytosol] + Glycerophosphoserine [periplasm] + H2O [cytosol] -> ADP [cytosol] + Glycerophosphoserine [cytosol] + H+ [cytosol] + Phosphate [cytosol] | several | - | (k141_24_11 and k141_70_18 and k141_7_47) or (k141_3_6 and k141_70_18 and k141_7_47) | -
GALabcpp: D-galactose transport via ABC system (periplasm) | ATP [cytosol] + D-Galactose [periplasm] + H2O [cytosol] -> ADP [cytosol] + D-Galactose [cytosol] + H+ [cytosol] + Phosphate [cytosol] | several | 3.6.3.17 | k141_33_11 or (k141_33_11 and k141_83_46) or (k141_83_46 and k141_83_47) or (k141_33_10 and k141_33_11 and k141_33_13) or (k141_33_10 and k141_33_11 and k141_33_12 and k141_33_13) | -
GALt2pp: D-galactose transport in via proton symport (periplasm) | D-Galactose [periplasm] + H+ [periplasm] -> D-Galactose [cytosol] + H+ [cytosol] | several | - | k141_19_6 | -
GLCabcpp: D-glucose transport via ABC system (periplasm) | ATP [cytosol] + D-Glucose [periplasm] + H2O [cytosol] -> ADP [cytosol] + D-Glucose [cytosol] + H+ [cytosol] + Phosphate [cytosol] | several | 3.6.3.17 | k141_33_11 or (k141_33_11 and k141_83_46) or (k141_83_46 and k141_83_47) or (k141_65_13 and k141_78_41 and k141_7_47) | -
GLCptspp: D-glucose transport via PEP:Pyr PTS (periplasm) | D-Glucose [periplasm] + Phosphoenolpyruvate [cytosol] -> D-Glucose 6-phosphate [cytosol] + Pyruvate [cytosol] | several | - | k141_62_2 | -
GLCt2pp: D-glucose transport in via proton symport (periplasm) | D-Glucose [periplasm] + H+ [periplasm] -> D-Glucose [cytosol] + H+ [cytosol] | several | - | k141_19_6 | -
GLNabcpp: L-glutamine transport via ABC system (periplasm) | ATP [cytosol] + L-Glutamine [periplasm] + H2O [cytosol] -> ADP [cytosol] + L-Glutamine [cytosol] + H+ [cytosol] + Phosphate [cytosol] | several | 3.6.3.21 | (k141_28_20 and k141_33_25) or (k141_30_33 and k141_60_113) or (k141_28_20 and k141_30_34 and k141_33_25) or (k141_28_20 and k141_30_34 and k141_60_113) | -
GLUTARt2rpp: Glutarate reversible transport via symport  periplasm | Glutarate [periplasm] + H+ [periplasm] -> Glutarate [cytosol] + H+ [cytosol] | several | - | k141_50_7 | -
GLUabcpp: L-glutamate transport via ABC system (periplasm) | ATP [cytosol] + L-Glutamate [periplasm] + H2O [cytosol] -> ADP [cytosol] + L-Glutamate [cytosol] + H+ [cytosol] + Phosphate [cytosol] | several | 3.6.3.21 | (k141_28_21 and k141_33_25) or (k141_33_23 and k141_33_25) or (k141_28_21 and k141_33_23 and k141_33_25) or (k141_30_34 and k141_33_23 and k141_33_25) | -
GLYALDtpp: Glyceraldehyde facilitated diffusion (periplasm) | D-Glyceraldehyde [periplasm] <-> D-Glyceraldehyde [cytosol] | several | - | k141_62_3 | -
GLYC3Pabcpp: Sn-Glycerol 3-phosphate transport via ABC system (periplasm) | ATP [cytosol] + Glycerol 3-phosphate [periplasm] + H2O [cytosol] -> ADP [cytosol] + Glycerol 3-phosphate [cytosol] + H+ [cytosol] + Phosphate [cytosol] | several | 3.6.3.20 | (k141_24_11 and k141_70_18 and k141_7_47) or (k141_3_6 and k141_70_18 and k141_7_47) | -
GLYCtpp: Glycerol transport via channel (periplasm) | Glycerol [cytosol] <-> Glycerol [periplasm] | several | - | k141_62_3 (can also be spontaneous) | -
GUAt2pp: Guanine transport in via proton symport (periplasm) | Guanine [periplasm] + H+ [periplasm] -> Guanine [cytosol] + H+ [cytosol] | several | - | k141_4_8 or k141_72_26 | -
GUAtpp: Guanine transport via diffusion (periplasm) | Guanine [periplasm] <-> Guanine [cytosol] | several | - | k141_4_8 or k141_78_36 | -
H2Otpp: H2O transport via diffusion (periplasm) | H2O [periplasm] <-> H2O [cytosol] | several | - | k141_57_2 or k141_62_3 (can also be spontaneous) | -
HG2tppi: Mercury  Hg2  transport via diffusion  periplasm to cytoplasm | Mercury charged 2 [periplasm] -> Mercury charged 2 [cytosol] | several | - | - | -
HISabcpp: L-histidine transport via ABC system (periplasm) | ATP [cytosol] + H2O [cytosol] + L-Histidine [periplasm] -> ADP [cytosol] + H+ [cytosol] + L-Histidine [cytosol] + Phosphate [cytosol] | several | 3.6.3.21 | k141_28_21 or (k141_28_21 and k141_60_113) or (k141_28_21 and k141_33_24 and k141_60_113) or (k141_30_34 and k141_33_23 and k141_33_25) or (k141_1_15 and k141_1_16 and k141_1_17 and k141_1_18) | -
HISt2rpp: L-histidine reversible transport via proton symport (periplasm) | H+ [periplasm] + L-Histidine [periplasm] -> H+ [cytosol] + L-Histidine [cytosol] | several | - | k141_70_54 | -
HOMt2pp: L-homoserineserine efflux via proton symport | H+ [periplasm] + L-Homoserine [cytosol] -> H+ [cytosol] + L-Homoserine [periplasm] | several | - | k141_4_28 | -
HXANt2pp: Hypoxanthine transport in via proton symport (periplasm) | H+ [periplasm] + Hypoxanthine [periplasm] -> H+ [cytosol] + Hypoxanthine [cytosol] | several | - | k141_4_8 | -
HYXNtpp: Hypoxanthine transport (periplasm) | Hypoxanthine [periplasm] <-> Hypoxanthine [cytosol] | several | - | k141_4_8 | -
ICITt_kt: Isocitrate transport in via proton symport | H+ [periplasm] + Isocitrate [periplasm] -> H+ [cytosol] + Isocitrate [cytosol] | several | - | k141_78_20 | -
LYSabcpp: L-lysine transport via ABC system (periplasm) | ATP [cytosol] + H2O [cytosol] + L-Lysine [periplasm] -> ADP [cytosol] + H+ [cytosol] + L-Lysine [cytosol] + Phosphate [cytosol] | several | 3.6.3.21 | k141_28_21 or (k141_28_21 and k141_60_113) or (k141_30_33 and k141_33_25) or (k141_30_33 and k141_60_113) or (k141_28_21 and k141_60_112 and k141_60_113) or (k141_30_33 and k141_30_36 and k141_33_22 and k141_60_113) | -
LYSt2pp: L-lysine transport in via proton symport (periplasm) | H+ [periplasm] + L-Lysine [periplasm] -> H+ [cytosol] + L-Lysine [cytosol] | several | - | k141_36_10 | -
MALTHXabcpp: Maltohexaose transport via ABC system (periplasm) | ATP [cytosol] + H2O [cytosol] + Maltohexaose [periplasm] -> ADP [cytosol] + H+ [cytosol] + Maltohexaose [cytosol] + Phosphate [cytosol] | several | - | k141_16_9 and k141_78_42 and k141_7_47 | -
MALTabcpp: Maltose transport via ABC system (periplasm) | ATP [cytosol] + H2O [cytosol] + Maltose [periplasm] -> ADP [cytosol] + H+ [cytosol] + Maltose [cytosol] + Phosphate [cytosol] | several | 3.6.3.19 | k141_16_9 and k141_78_42 and k141_7_47 | -
MALTptspp: Maltose transport via PEP:Pyr PTS (periplasm) | Maltose [periplasm] + Phosphoenolpyruvate [cytosol] -> Maltose 6'-phosphate [cytosol] + Pyruvate [cytosol] | several | - | k141_62_2 | -
MANptspp: D-mannose transport via PEP:Pyr PTS (periplasm) | D-Mannose [periplasm] + Phosphoenolpyruvate [cytosol] -> D-Mannose 6-phosphate [cytosol] + Pyruvate [cytosol] | several | - | k141_62_2 | -
MELIBt2pp: Melibiose transport in via symport (periplasm) | H+ [periplasm] + Melibiose [periplasm] -> H+ [cytosol] + Melibiose [cytosol] | several | - | k141_30_63 | -
MEOHtrpp: Methanol reversible transport via diffusion (periplasm) | Methanol [periplasm] <-> Methanol [cytosol] | several | - | none (spontaneous) | -
METDabcpp: D-methionine transport via ABC system (periplasm) | ATP [cytosol] + H2O [cytosol] + D-Methionine [periplasm] -> ADP [cytosol] + H+ [cytosol] + D-Methionine [cytosol] + Phosphate [cytosol] | several | - | (k141_34_100 and k141_34_101) or (k141_34_100 and k141_34_99) | -
MMETt2pp: S-methylmethionine permease (periplasm) | H+ [periplasm] + S-Methyl-L-methionine [periplasm] -> H+ [cytosol] + S-Methyl-L-methionine [cytosol] | several | - | k141_36_10 | -
NH4t4pp: Ammonium transport out via K+ antiport (periplasm) | Potassium [cytosol] + Ammonium [periplasm] -> Potassium [periplasm] + Ammonium [cytosol] | several | - | k141_65_25 | -